# Cardiolipin Biosynthesis CL(12:0/i-12:0/16:0/i-24:0) (SMP0619603)

Organism: Rattus norvegicus
Category: Metabolite Pathway / Metabolic
Propagated by homology from SMP0192728

## Description
Cardiolipin (CL) is an important component of the inner mitochondrial membrane where it constitutes about 20% of the total lipid composition. It is essential for the optimal function of numerous enzymes that are involved in mitochondrial energy metabolism (Wikipedia). Cardiolipin biosynthesis occurs mainly in the mitochondria, but there also exists an alternative synthesis route for CDP-diacylglycerol that takes place in the endoplasmic reticulum. This second route may supplement this pathway. All membrane-localized enzymes are coloured dark green in the image. First, dihydroxyacetone phosphate (or glycerone phosphate) from glycolysis is used by the cytosolic enzyme glycerol-3-phosphate dehydrogenase [NAD(+)] to synthesize sn-glycerol 3-phosphate. Second, the mitochondrial outer membrane enzyme glycerol-3-phosphate acyltransferase esterifies an acyl-group to the sn-1 position of sn-glycerol 3-phosphate to form 1-acyl-sn-glycerol 3-phosphate (lysophosphatidic acid or LPA). Third, the enzyme 1-acyl-sn-glycerol-3-phosphate acyltransferase converts LPA into phosphatidic acid (PA or 1,2-diacyl-sn-glycerol 3-phosphate) by esterifying an acyl-group to the sn-2 position of the glycerol backbone. PA is then transferred to the inner mitochondrial membrane to continue cardiolipin synthesis. Fourth, magnesium-dependent phosphatidate cytidylyltransferase catalyzes the conversion of PA into CDP-diacylglycerol. Fifth, CDP-diacylglycerol--glycerol-3-phosphate 3-phosphatidyltransferase synthesizes phosphatidylglycerophosphate (PGP). Sixth, phosphatidylglycerophosphatase and protein-tyrosine phosphatase dephosphorylates PGP to form phosphatidylglycerol (PG). Last, cardiolipin synthase catalyzes the synthesis of cardiolipin by transferring a phosphatidyl group from a second CDP-diacylglycerol to PG. It requires a divalent metal cation cofactor.

## References
PMID 15057822, PMID 22673903, PMID 15489334, PMID 15632090